2-Oxocarboxylic acid metabolism - Staphylococcus simulans
KEGG pathway ssif01210
Organism: Staphylococcus simulans (Prokaryotes > Bacteria > Bacilli > Staphylococcus)
Derived from the reference map by orthology, which does not show that the pathway is active here.
Class: Pathway map

2-Oxocarboxylic acids, also called 2-oxo acids and alpha-keto acids, are the most elementary set of metabolites that includes pyruvate (2-oxopropanoate), 2-oxobutanoate, oxaloacetate (2-oxosuccinate) and 2-oxoglutarate. This diagram illustrates the architecture of chain extension and modification reaction modules for 2-oxocarboxylic acids. The chain extension module RM001 is a tricarboxylic pathway where acetyl-CoA derived carbon is used to extend the chain length by one. The chain modification modules RM002 (including RM032) and RM033, together with a reductive amination step (RC00006 or RC00036), generate basic and branched-chain amino acids, respectively. The modification module RM030 is used in the biosynthesis of glucosinolates, a class of plant secondary metabolites, for conversion to oxime followed by addition of thio-glucose moiety. Furthermore, the chain extension from 2-oxoadipate to 2-oxosuberate is followed by coenzyme B biosynthesis in methonogenic archaea.

## Valine/isoleucine biosynthesis, pyruvate => valine / 2-oxobutanoate => isoleucine (module M00019, complete in this genome)
Step 1: Pyruvate => (S)-2-Acetolactate. (S)-2-Acetolactate + CO2 <=> 2 Pyruvate (R00226, EC 2.2.1.6). Catalysed by acetolactate synthase I/II/III large subunit: ilvB (AL483_02100); acetolactate synthase I/III small subunit: ilvN (AL483_02095).
Step 2: (S)-2-Acetolactate <=> 3-Hydroxy-3-methyl-2-oxobutanoic acid (R05071, EC 1.1.1.86). Catalysed by ketol-acid reductoisomerase: AL483_02090.
Step 3: 3-Hydroxy-3-methyl-2-oxobutanoic acid => (R)-2,3-Dihydroxy-3-methylbutanoate. (R)-2,3-Dihydroxy-3-methylbutanoate + NADP+ <=> 3-Hydroxy-3-methyl-2-oxobutanoic acid + NADPH + H+ (R04440, EC 1.1.1.86). Catalysed by ketol-acid reductoisomerase: AL483_02090.
- Alternative to steps 2-3: (S)-2-Acetolactate => (R)-2,3-Dihydroxy-3-methylbutanoate. (R)-2,3-Dihydroxy-3-methylbutanoate + NADP+ <=> (S)-2-Acetolactate + NADPH + H+ (R04439, EC 1.1.1.86). Catalysed by ketol-acid reductoisomerase: AL483_02090.
Step 4: (R)-2,3-Dihydroxy-3-methylbutanoate => 3-Methyl-2-oxobutanoic acid. (R)-2,3-Dihydroxy-3-methylbutanoate <=> 3-Methyl-2-oxobutanoic acid + H2O (R04441, EC 4.2.1.9). Catalysed by dihydroxy-acid dehydratase: ilvD (AL483_02105).
Step 5: 3-Methyl-2-oxobutanoic acid <=> L-Valine. L-Valine + 2-Oxoglutarate <=> 3-Methyl-2-oxobutanoic acid + L-Glutamate (R01214, EC 2.6.1.42). Catalysed by branched-chain amino acid aminotransferase: AL483_08780.
Step 6: New starting compound: 2-Oxobutanoate => (S)-2-Aceto-2-hydroxybutanoate. Pyruvate + 2-Oxobutanoate <=> (S)-2-Aceto-2-hydroxybutanoate + CO2 (R08648, EC 2.2.1.6). Catalysed by acetolactate synthase I/II/III large subunit: ilvB; acetolactate synthase I/III small subunit: ilvN.
Step 7: (S)-2-Aceto-2-hydroxybutanoate <=> (R)-3-Hydroxy-3-methyl-2-oxopentanoate (R05069, EC 1.1.1.86). Catalysed by ketol-acid reductoisomerase: AL483_02090.
Step 8: (R)-3-Hydroxy-3-methyl-2-oxopentanoate => (R)-2,3-Dihydroxy-3-methylpentanoate. (R)-2,3-Dihydroxy-3-methylpentanoate + NADP+ <=> (R)-3-Hydroxy-3-methyl-2-oxopentanoate + NADPH + H+ (R05068, EC 1.1.1.86). Catalysed by ketol-acid reductoisomerase: AL483_02090.
Step 9: (R)-2,3-Dihydroxy-3-methylpentanoate => (S)-3-Methyl-2-oxopentanoic acid. (R)-2,3-Dihydroxy-3-methylpentanoate <=> (S)-3-Methyl-2-oxopentanoic acid + H2O (R05070, EC 4.2.1.9). Catalysed by dihydroxy-acid dehydratase: ilvD.
Step 10: (S)-3-Methyl-2-oxopentanoic acid <=> L-Isoleucine. L-Isoleucine + 2-Oxoglutarate <=> (S)-3-Methyl-2-oxopentanoic acid + L-Glutamate (R02199, EC 2.6.1.42). Catalysed by branched-chain amino acid aminotransferase: AL483_08780.

## Citrate cycle, first carbon oxidation, oxaloacetate => 2-oxoglutarate (module M00010, complete in this genome)
Step 1: Oxaloacetate + Acetyl-CoA => Citrate. Citrate + CoA <=> Acetyl-CoA + H2O + Oxaloacetate (R00351, EC 2.3.3.5). Catalysed by 2-methylcitrate synthase: AL483_03445.
Step 2: Citrate => Isocitrate. Citrate <=> cis-Aconitate + H2O (R01325, EC 4.2.1.3). Catalysed by aconitate hydratase A / 2-methylisocitrate dehydratase: acnA (AL483_04975). Then: Isocitrate <=> cis-Aconitate + H2O (R01900, EC 4.2.1.3). Catalysed by aconitate hydratase A / 2-methylisocitrate dehydratase: acnA. Alternatively: Citrate <=> Isocitrate (R01324, EC 4.2.1.3). Catalysed by aconitate hydratase A / 2-methylisocitrate dehydratase: acnA.
Step 3: Isocitrate => 2-Oxoglutarate. Isocitrate + NADP+ <=> Oxalosuccinate + NADPH + H+ (R01899, EC 1.1.1.42). Catalysed by isocitrate dehydrogenase: AL483_03450. Then: Oxalosuccinate <=> 2-Oxoglutarate + CO2 (R00268, EC 1.1.1.42). Catalysed by isocitrate dehydrogenase: AL483_03450. Alternatively: Isocitrate + NADP+ <=> 2-Oxoglutarate + CO2 + NADPH + H+ (R00267, EC 1.1.1.42). Catalysed by isocitrate dehydrogenase: AL483_03450.

## Leucine biosynthesis, 2-oxoisovalerate => 2-oxoisocaproate (module M00432, complete in this genome)
Step 1: 3-Methyl-2-oxobutanoic acid + Acetyl-CoA => alpha-Isopropylmalate. alpha-Isopropylmalate + CoA <=> Acetyl-CoA + 3-Methyl-2-oxobutanoic acid + H2O (R01213, EC 2.3.3.13). Catalysed by 2-isopropylmalate synthase: AL483_02085.
Step 2: alpha-Isopropylmalate => (2R,3S)-3-Isopropylmalate. alpha-Isopropylmalate <=> 2-Isopropylmaleate + H2O (R03968, EC 4.2.1.33). Catalysed by 3-isopropylmalate/(R)-2-methylmalate dehydratase large subunit: leuC (AL483_02075); 3-isopropylmalate/(R)-2-methylmalate dehydratase small subunit: leuD (AL483_02070). Then: (2R,3S)-3-Isopropylmalate <=> 2-Isopropylmaleate + H2O (R04001, EC 4.2.1.33). Catalysed by 3-isopropylmalate/(R)-2-methylmalate dehydratase large subunit: leuC; 3-isopropylmalate/(R)-2-methylmalate dehydratase small subunit: leuD.
Step 3: (2R,3S)-3-Isopropylmalate => 4-Methyl-2-oxopentanoate. (2R,3S)-3-Isopropylmalate + NAD+ <=> (2S)-2-Isopropyl-3-oxosuccinate + NADH + H+ (R04426, EC 1.1.1.85). Catalysed by 3-isopropylmalate dehydrogenase: leuB (AL483_02080). Then: 4-Methyl-2-oxopentanoate + CO2 <=> (2S)-2-Isopropyl-3-oxosuccinate (R01652). Non-enzymatic.

## Isoleucine biosynthesis, pyruvate => 2-oxobutanoate (module M00535, partly present)
Step 1: Pyruvate => (R)-2-Methylmalate. Reaction R07399. No gene is listed for this step.
Step 2: (R)-2-Methylmalate => 2-Methylmaleate. (R)-2-Methylmalate <=> 2-Methylmaleate + H2O (R03896, EC 4.2.1.35). Catalysed by 3-isopropylmalate/(R)-2-methylmalate dehydratase large subunit: leuC; 3-isopropylmalate/(R)-2-methylmalate dehydratase small subunit: leuD.
Step 3: 2-Methylmaleate => D-erythro-3-Methylmalate. 2-Methylmaleate + H2O <=> D-erythro-3-Methylmalate (R03898, EC 4.2.1.35). Catalysed by 3-isopropylmalate/(R)-2-methylmalate dehydratase large subunit: leuC; 3-isopropylmalate/(R)-2-methylmalate dehydratase small subunit: leuD.
Step 4: D-erythro-3-Methylmalate => 2-Oxobutanoate. 2-Oxobutanoate + CO2 + NADH + H+ <=> D-erythro-3-Methylmalate + NAD+ (R00994, EC 1.1.1.85). Catalysed by 3-isopropylmalate dehydrogenase: leuB.

## Further reactions
- N-Acetyl-L-glutamate => N-Acetyl-L-glutamate 5-phosphate. ATP + N-Acetyl-L-glutamate <=> ADP + N-Acetyl-L-glutamate 5-phosphate (R02649, EC 2.7.2.8). Catalysed by acetylglutamate kinase: argB (AL483_02775).
- L-Aspartate => 4-Phospho-L-aspartate. ATP + L-Aspartate <=> ADP + 4-Phospho-L-aspartate (R00480, EC 2.7.2.4). Catalysed by aspartate kinase: AL483_04755, AL483_05105.
- 4-Phospho-L-aspartate => L-Aspartate 4-semialdehyde. L-Aspartate 4-semialdehyde + Orthophosphate + NADP+ <=> 4-Phospho-L-aspartate + NADPH + H+ (R02291, EC 1.2.1.11). Catalysed by aspartate-semialdehyde dehydrogenase: AL483_04750.
- 2-Oxoglutarate => Succinyl-CoA. 2 Reduced ferredoxin + Succinyl-CoA + CO2 + 2 H+ <=> 2 Oxidized ferredoxin + 2-Oxoglutarate + CoA (R01197, EC 1.2.7.11, 1.2.7.3). Catalysed by 2-oxoglutarate/2-oxoacid ferredoxin oxidoreductase subunit alpha: AL483_05285; 2-oxoglutarate/2-oxoacid ferredoxin oxidoreductase subunit beta: AL483_05280.
- 2-Oxoglutarate => Succinyl-CoA. 2-Oxoglutarate + CoA + NAD+ <=> Succinyl-CoA + CO2 + NADH + H+ (R08549, EC 1.2.1.105). Catalysed by 2-oxoglutarate dehydrogenase E1 component: AL483_04645; dihydrolipoyl dehydrogenase: lpdA (AL483_04235), lpdA (AL483_06345), lpdA (AL483_11235); 2-oxoglutarate dehydrogenase E2 component (dihydrolipoamide succinyltransferase): sucB (AL483_04650).
- 2-Oxoadipate => Glutaryl-CoA. 2-Oxoadipate + CoA + NAD+ <=> Glutaryl-CoA + CO2 + NADH + H+ (R01933, EC 1.2.1.-). Catalysed by dihydrolipoyl dehydrogenase: lpdA; 2-oxoglutarate dehydrogenase E2 component (dihydrolipoamide succinyltransferase): sucB.
- Pyruvate => Acetyl-CoA. Pyruvate + CoA + NAD+ <=> Acetyl-CoA + CO2 + NADH + H+ (R00209, EC 1.2.1.104). Catalysed by pyruvate dehydrogenase E1 component subunit alpha: pdhA (AL483_06360); pyruvate dehydrogenase E1 component subunit beta: AL483_06355; dihydrolipoyl dehydrogenase: lpdA; pyruvate dehydrogenase E2 component (dihydrolipoyllysine-residue acetyltransferase): AL483_06350, AL483_11220.
- Pyruvate => Acetyl-CoA. 2 Reduced ferredoxin + Acetyl-CoA + CO2 + 2 H+ <=> 2 Oxidized ferredoxin + Pyruvate + CoA (R01196, EC 1.2.7.11). Catalysed by 2-oxoglutarate/2-oxoacid ferredoxin oxidoreductase subunit alpha: AL483_05285; 2-oxoglutarate/2-oxoacid ferredoxin oxidoreductase subunit beta: AL483_05280.
- (S)-2-Acetolactate => (R)-Acetoin. (S)-2-Acetolactate <=> (R)-Acetoin + CO2 (R02948, EC 4.1.1.5). Catalysed by acetolactate decarboxylase: budA (AL483_00055).
- 3-Methyl-2-oxobutanoic acid => 2-Methylpropanoyl-CoA. 3-Methyl-2-oxobutanoic acid + CoA + NAD+ <=> 2-Methylpropanoyl-CoA + CO2 + NADH + H+ (R01210, EC 1.2.1.25). Catalysed by 2-oxoisovalerate dehydrogenase E1 component subunit alpha: AL483_04240; 2-oxoisovalerate dehydrogenase E1 component subunit beta: AL483_04245; dihydrolipoyl dehydrogenase: lpdA; 2-oxoisovalerate dehydrogenase E2 component (dihydrolipoyl transacylase): AL483_04250.
- 2-Oxobutanoate <=> (S)-2-Aminobutanoate. (S)-2-Aminobutanoate + 2-Oxoglutarate <=> 2-Oxobutanoate + L-Glutamate (R10991, EC 2.6.1.42). Catalysed by branched-chain amino acid aminotransferase: AL483_08780.
- (S)-3-Methyl-2-oxopentanoic acid => (S)-2-Methylbutanoyl-CoA. (S)-3-Methyl-2-oxopentanoic acid + CoA + NAD+ <=> (S)-2-Methylbutanoyl-CoA + CO2 + NADH + H+ (R03171, EC 1.2.1.25). Catalysed by 2-oxoisovalerate dehydrogenase E1 component subunit alpha: AL483_04240; 2-oxoisovalerate dehydrogenase E1 component subunit beta: AL483_04245; dihydrolipoyl dehydrogenase: lpdA; 2-oxoisovalerate dehydrogenase E2 component (dihydrolipoyl transacylase): AL483_04250.
- alpha-Isopropylmalate => (2R,3S)-3-Isopropylmalate. (2R,3S)-3-Isopropylmalate <=> alpha-Isopropylmalate (R10170, EC 4.2.1.33). Catalysed by 3-isopropylmalate/(R)-2-methylmalate dehydratase large subunit: leuC; 3-isopropylmalate/(R)-2-methylmalate dehydratase small subunit: leuD.
- (2R,3S)-3-Isopropylmalate => 4-Methyl-2-oxopentanoate. (2R,3S)-3-Isopropylmalate + NAD+ <=> 4-Methyl-2-oxopentanoate + CO2 + NADH + H+ (R10052, EC 1.1.1.85). Catalysed by 3-isopropylmalate dehydrogenase: leuB.
- 4-Methyl-2-oxopentanoate <=> L-Leucine. L-Leucine + 2-Oxoglutarate <=> 4-Methyl-2-oxopentanoate + L-Glutamate (R01090, EC 2.6.1.42). Catalysed by branched-chain amino acid aminotransferase: AL483_08780.
- 4-Methyl-2-oxopentanoate => 3-Methylbutanoyl-CoA. 4-Methyl-2-oxopentanoate + CoA + NAD+ <=> 3-Methylbutanoyl-CoA + CO2 + NADH + H+ (R01651, EC 1.2.1.25). Catalysed by 2-oxoisovalerate dehydrogenase E1 component subunit alpha: AL483_04240; 2-oxoisovalerate dehydrogenase E1 component subunit beta: AL483_04245; dihydrolipoyl dehydrogenase: lpdA; 2-oxoisovalerate dehydrogenase E2 component (dihydrolipoyl transacylase): AL483_04250.
- 2-(2'-Methylthio)ethylmalic acid <=> 3-(2'-Methylthio)ethylmalic acid (R08620, EC 4.2.1.170). Catalysed by 3-isopropylmalate/(R)-2-methylmalate dehydratase large subunit: leuC.
- Links 2-Oxo-5-methylthiopentanoic acid and Homomethionine. 2-Oxo-5-methylthiopentanoic acid + L-Amino acid <=> Homomethionine + 2-Oxo acid (R08622, EC 2.6.1.-). Catalysed by branched-chain amino acid aminotransferase: AL483_08780.
- 2-(3'-Methylthio)propylmalic acid <=> 3-(3'-Methylthio)propylmalic acid (R08624, EC 4.2.1.170). Catalysed by 3-isopropylmalate/(R)-2-methylmalate dehydratase large subunit: leuC.
- Links 2-Oxo-6-methylthiohexanoic acid and Dihomomethionine. 2-Oxo-6-methylthiohexanoic acid + L-Amino acid <=> Dihomomethionine + 2-Oxo acid (R08626, EC 2.6.1.-). Catalysed by branched-chain amino acid aminotransferase: AL483_08780.
- 2-(4'-Methylthio)butylmalic acid <=> 3-(4'-Methylthio)butylmalic acid (R08628, EC 4.2.1.170). Catalysed by 3-isopropylmalate/(R)-2-methylmalate dehydratase large subunit: leuC.
- 2-(5'-Methylthio)pentylmalic acid <=> 3-(5'-Methylthio)pentylmalic acid (R08634, EC 4.2.1.170). Catalysed by 3-isopropylmalate/(R)-2-methylmalate dehydratase large subunit: leuC.
- 2-(6'-Methylthio)hexylmalic acid <=> 3-(6'-Methylthio)hexylmalic acid (R08641, EC 4.2.1.170). Catalysed by 3-isopropylmalate/(R)-2-methylmalate dehydratase large subunit: leuC.
- 2-(7'-Methylthio)heptylmalic acid <=> 3-(7'-Methylthio)heptylmalic acid (R08645, EC 4.2.1.170). Catalysed by 3-isopropylmalate/(R)-2-methylmalate dehydratase large subunit: leuC.

## Modules complete in this genome
- Valine/isoleucine biosynthesis, pyruvate => valine / 2-oxobutanoate => isoleucine (M00019)
- Citrate cycle, first carbon oxidation, oxaloacetate => 2-oxoglutarate (M00010)
- Citrate cycle, second carbon oxidation, 2-oxoglutarate => oxaloacetate (M00011)
- Leucine biosynthesis, 2-oxoisovalerate => 2-oxoisocaproate (M00432)
- Pyruvate oxidation, pyruvate => acetyl-CoA (M00307)
